Glycerophospholipid metabolism in Escherichia coli O176:H45 (genome 2810408.4)
Subsystem of BiGGr 2810408_4, a genome-scale metabolic model of Escherichia coli O176:H45 (genome 2810408.4). It holds 39 reactions and 11 genes.
The model file names no subsystems; reactions are grouped by the subsystem or pathway that their identifiers have in BiGG, VMH, KEGG or MetaCyc, so a group may be only a fragment of its pathway.

reaction | equation | compartment | EC | gene rule | PMID
GPDDA1: Glycerophosphodiester phosphodiesterase (Glycerophosphocholine) | choline alfoscerate + H2O => choline + sn-glycerol 3-phosphate(2-) + hydron | cytosol | 3.1.4.2, 3.1.4.46 | GBDBDDFG_00259 | -
DASYN160: CDP-diacylglycerol synthetase (n-C16:0) | CTP(4-) + hydron + 1,2-dihexadecanoyl-sn-glycerol-3-phosphate(2-) => CDP-dipalmitoyl-sn-glycerol(2-) + diphosphate(3-) | cytosol | 2.7.7.41 | GBDBDDFG_03592 | -
CDAPPA160: CDP-Diacylglycerol pyrophostatase (n-C16:0) | CDP-dipalmitoyl-sn-glycerol(2-) + H2O => cytidine 5'-monophosphate(2-) + 2 hydron + 1,2-dihexadecanoyl-sn-glycerol-3-phosphate(2-) | cytosol | 3.6.1.26 | GBDBDDFG_04214 | -
ALR4x: aldose reductase (acetol) | hydroxyacetone + hydron + NADH(2-) => (R)-propane-1,2-diol + NAD(1-) | cytosol | - | GBDBDDFG_04187 | -
PAPA160: Phosphatidate phosphatase (n-C16:0) | H2O + 1,2-dihexadecanoyl-sn-glycerol-3-phosphate(2-) => 1,2-dipalmitoyl-sn-glycerol + phosphate | cytosol | 3.1.3.4 | GBDBDDFG_02464 | -
DAGK160: diacylglycerol kinase (n-C16:0) | 1,2-dipalmitoyl-sn-glycerol + ATP(4-) => ADP(3-) + hydron + 1,2-dihexadecanoyl-sn-glycerol-3-phosphate(2-) | cytosol | 2.7.1.107 | GBDBDDFG_04089 | -
GPDDA5: Glycerophosphodiester phosphodiesterase (Glycerophosphoinositol) | 1-(sn-glycero-3-O-phosphonato)-1D-myo-inositol + H2O => sn-glycerol 3-phosphate(2-) + hydron + myo-inositol | cytosol | 3.1.4.44 | GBDBDDFG_00259 | -
GPDDA1pp: Glycerophosphodiester phosphodiesterase (Glycerophosphocholine) | choline alfoscerate + H2O => choline + sn-glycerol 3-phosphate(2-) + hydron | periplasm | 3.1.4.2, 3.1.4.46 | GBDBDDFG_01482 | -
GPDDA5pp: Glycerophosphodiester phosphodiesterase (Glycerophosphoinositol) | 1-(sn-glycero-3-O-phosphonato)-1D-myo-inositol + H2O => sn-glycerol 3-phosphate(2-) + hydron + myo-inositol | periplasm | 3.1.4.44 | GBDBDDFG_01482 | -
GPDDA3pp: Glycerophosphodiester phosphodiesterase (Glycerophosphoserine) | sn-glycero-3-phosphoserine(1-) + H2O => sn-glycerol 3-phosphate(2-) + hydron + L-serine | periplasm | 3.1.4.46 | GBDBDDFG_01482 | -
GPDDA4: Glycerophosphodiester phosphodiesterase (Glycerophosphoglycerol) | sn-glycero-3-phosphoglycerol(1-) + H2O => sn-glycerol 3-phosphate(2-) + glycerol + hydron | cytosol | 3.1.4.46 | GBDBDDFG_00259 | -
LPLIPAL2E140: Lysophospholipase L2 (2-acylglycerophosphoethanolamine, n-C14:0) | PE(0:0/14:0) + H2O => glycerophosphatidylethanolamine + hydron + tetradecanoate | cytosol | - | GBDBDDFG_04299 | -
GPDDA2: Glycerophosphodiester phosphodiesterase (Glycerophosphoethanolamine) | glycerophosphatidylethanolamine + H2O => ethanolaminium(1+) + sn-glycerol 3-phosphate(2-) + hydron | cytosol | 3.1.4.2, 3.1.4.46 | GBDBDDFG_00259 | -
PLIPA1E160pp: Phospholipase A1 (phosphatidylethanolamine, n-C16:0) (periplasm) | H2O + 1,2-dihexadecanoyl-sn-glycero-3-phosphoethanolamine zwitterion => 2-hexadecanoyl-sn-glycero-3-phosphoethanolamine zwitterion + hydron + hexadecanoate | periplasm | 3.1.1.32 | GBDBDDFG_04303 | -
LPLIPAL2E180: Lysophospholipase L2 (2-acylglycerophosphoethanolamine, n-C18:0) | 2-octadecanoyl-sn-glycero-3-phosphoethanolamine + H2O => glycerophosphatidylethanolamine + hydron + octadecanoate | cytosol | 3.1.1.5 | GBDBDDFG_04299 | -
2AGPEAT180: 2-acyl-glycerophospho-ethanolamine acyltransferase (n-C18:0) | 2-octadecanoyl-sn-glycero-3-phosphoethanolamine + ATP(4-) + octadecanoate => adenosine 5'-monophosphate(2-) + 1,2-distearoylphosphatidylethanolamine zwitterion + diphosphate(3-) | cytosol | 2.3.1.40 | GBDBDDFG_00900 | -
PLIPA1E180pp: Phospholipase A1 (phosphatidylethanolamine, n-C18:0) (periplasm) | H2O + 1,2-distearoylphosphatidylethanolamine zwitterion => 2-octadecanoyl-sn-glycero-3-phosphoethanolamine + hydron + octadecanoate | periplasm | 3.1.1.32 | GBDBDDFG_04303 | -
PAPA140pp: Phosphatidate phosphatase (periplasmic, n-C14:0) | H2O + 1,2-dimyrsitoylphosphatidate(2-) => 1,2 ditetradecanoylglycerol + phosphate | periplasm | - | GBDBDDFG_02464 | -
PAPA160pp: Phosphatidate phosphatase (periplasmic, n-C16:0) | H2O + 1,2-dihexadecanoyl-sn-glycerol-3-phosphate(2-) => 1,2-dipalmitoyl-sn-glycerol + phosphate | periplasm | 3.1.3.4 | GBDBDDFG_02464 | -
GPDDA3: Glycerophosphodiester phosphodiesterase (Glycerophosphoserine) | sn-glycero-3-phosphoserine(1-) + H2O => sn-glycerol 3-phosphate(2-) + hydron + L-serine | cytosol | 3.1.4.46 | GBDBDDFG_00259 | -
LPLIPAL1G180pp: Lysophospholipase L1 (2-acylglycerophosphoglycerol, n-C18:0) (periplasm) | 1-octadecanoyl-sn-glycero-3-phospho-(1'-sn-glycerol)(1-) + H2O => sn-glycero-3-phosphoglycerol(1-) + hydron + octadecanoate | periplasm | - | GBDBDDFG_03288 | -
GPDDA4pp: Glycerophosphodiester phosphodiesterase (Glycerophosphoglycerol) | sn-glycero-3-phosphoglycerol(1-) + H2O => sn-glycerol 3-phosphate(2-) + glycerol + hydron | periplasm | 3.1.4.46 | GBDBDDFG_01482 | -
LPLIPAL1G160pp: Lysophospholipase L1 (2-acylglycerophosphoglycerol, n-C16:0) (periplasm) | 1-hexadecanoyl-sn-glycero-3-phospho-(1'-sn-glycerol)(1-) + H2O => sn-glycero-3-phosphoglycerol(1-) + hydron + hexadecanoate | periplasm | - | GBDBDDFG_03288 | -
PLIPA2E160pp: Phospholipase A2 (phosphatidylethanolamine, n-C16:0) (periplasm) | H2O + 1,2-dihexadecanoyl-sn-glycero-3-phosphoethanolamine zwitterion => 1-hexadecanoyl-sn-glycero-3-phosphoethanolamine zwitterion + hydron + hexadecanoate | periplasm | - | GBDBDDFG_04303 | -
LPLIPAL1E160pp: Lysophospholipase L1 (2-acylglycerophosphoethanolamine, n-C16:0) (periplasm) | 1-hexadecanoyl-sn-glycero-3-phosphoethanolamine zwitterion + H2O => glycerophosphatidylethanolamine + hydron + hexadecanoate | periplasm | - | GBDBDDFG_03288 | -
GPDDA2pp: Glycerophosphodiester phosphodiesterase (Glycerophosphoethanolamine) | glycerophosphatidylethanolamine + H2O => ethanolaminium(1+) + sn-glycerol 3-phosphate(2-) + hydron | periplasm | 3.1.4.2, 3.1.4.46 | GBDBDDFG_01482 | -
LPLIPAL1A180pp: Lysophospholipase L1 (2-acylglycerophosphotidate, n-C18:0) (periplasm) | 1-stearoyl-sn-glycero-3-phosphate(2-) + H2O => sn-glycerol 3-phosphate(2-) + hydron + octadecanoate | periplasm | 3.1.1.5 | GBDBDDFG_03288 | -
LPLIPAL1E140pp: Lysophospholipase L1 (2-acylglycerophosphoethanolamine, n-C14:0) (periplasm) | 1-myristoyl-sn-glycero-3-phosphoethanolamine zwitterion + H2O => glycerophosphatidylethanolamine + hydron + tetradecanoate | periplasm | - | GBDBDDFG_03288 | -
LPLIPAL1G140pp: Lysophospholipase L1 (2-acylglycerophosphoglycerol, n-C14:0) (periplasm) | 1-tetradecanoyl-sn-glycero-3-phospho-(1'-sn-glycerol)(1-) + H2O => sn-glycero-3-phosphoglycerol(1-) + hydron + tetradecanoate | periplasm | - | GBDBDDFG_03288 | -
LPLIPAL2E160: Lysophospholipase L2 (2-acylglycerophosphoethanolamine, n-C16:0) | 2-hexadecanoyl-sn-glycero-3-phosphoethanolamine zwitterion + H2O => glycerophosphatidylethanolamine + hydron + hexadecanoate | cytosol | 3.1.1.5 | GBDBDDFG_04299 | -
2AGPEAT160: 2-acyl-glycerophospho-ethanolamine acyltransferase (n-C16:0) | 2-hexadecanoyl-sn-glycero-3-phosphoethanolamine zwitterion + ATP(4-) + hexadecanoate => adenosine 5'-monophosphate(2-) + 1,2-dihexadecanoyl-sn-glycero-3-phosphoethanolamine zwitterion + diphosphate(3-) | cytosol | 2.3.1.40 | GBDBDDFG_00900 | -
PLIPA2A160pp: Phospholipase A2 (phosphatidate, n-C16:0) (periplasm) | H2O + 1,2-dihexadecanoyl-sn-glycerol-3-phosphate(2-) => 1-palmitoyl-sn-glycerol 3-phosphate(2-) + hydron + hexadecanoate | periplasm | 3.1.1.4 | GBDBDDFG_04303 | -
LPLIPAL1A160pp: Lysophospholipase L1 (2-acylglycerophosphotidate, n-C16:0) (periplasm) | 1-palmitoyl-sn-glycerol 3-phosphate(2-) + H2O => sn-glycerol 3-phosphate(2-) + hydron + hexadecanoate | periplasm | 3.1.1.5 | GBDBDDFG_03288 | -
LPLIPAL1A120pp: Lysophospholipase L1 (2-acylglycerophosphotidate, n-C12:0) (periplasm) | 1-lauroyl-sn-glycerol 3-phosphate(2-) + H2O => dodecanoate + sn-glycerol 3-phosphate(2-) + hydron | periplasm | 3.1.1.5 | GBDBDDFG_03288 | -
LPLIPAL1E120pp: Lysophospholipase L1 (2-acylglycerophosphoethanolamine, n-C12:0) (periplasm) | PE(12:0/0:0) + H2O => dodecanoate + glycerophosphatidylethanolamine + hydron | periplasm | - | GBDBDDFG_03288 | -
PLIPA2E180pp: Phospholipase A2 (phosphatidylethanolamine, n-C18:0) (periplasm) | H2O + 1,2-distearoylphosphatidylethanolamine zwitterion => 1-stearoyl-sn-glycero-3-phosphoethanolamine + hydron + octadecanoate | periplasm | - | GBDBDDFG_04303 | -
LPLIPAL1E180pp: Lysophospholipase L1 (2-acylglycerophosphoethanolamine, n-C18:0) (periplasm) | 1-stearoyl-sn-glycero-3-phosphoethanolamine + H2O => glycerophosphatidylethanolamine + hydron + octadecanoate | periplasm | - | GBDBDDFG_03288 | -
DAGK140: diacylglycerol kinase (n-C14:0) | 1,2 ditetradecanoylglycerol + ATP(4-) => ADP(3-) + hydron + 1,2-dimyrsitoylphosphatidate(2-) | cytosol | - | GBDBDDFG_04089 | -
PAPA140: Phosphatidate phosphatase (n-C14:0) | H2O + 1,2-dimyrsitoylphosphatidate(2-) => 1,2 ditetradecanoylglycerol + phosphate | cytosol | - | GBDBDDFG_02464 | -